One subsystem of SRR9206505.asm1 (Gibbons-Lab/2021_microbiome_course_data), a genome-scale metabolic model of an organism or community that the file does not name: 5 reactions and 4 genes.
The model file names no subsystems; reactions are grouped by the subsystem or pathway that their identifiers have in BiGG, VMH, KEGG or MetaCyc, so a group may be only a fragment of its pathway.

- H2O + Xylan (4 backbone units, 1 glcur side chain) ⇌ D-Glucuronate + Xylotetraose in the cytosol. Alpha-glucuronidase, de-branching xylan, encoded by k141_73_81.
- 3 H2O + Xylotetraose ⇌ 4 D-Xylose in the cytosol. Exo-xylosidase, encoded by k141_26_55 or k141_31_223.
- 2 H2O + Xylotriose ⇌ 3 D-Xylose in the cytosol. Exo-xylosidase, encoded by k141_26_55 or k141_31_223.
- H2O + Xylobiose ⇌ 2 D-Xylose in the cytosol. Exo-xylosidase, encoded by k141_26_55 or k141_31_223.
- H2O + Xylan (8 backbone units, 2 glcur side chain) → 2 Xylan (4 backbone units, 1 glcur side chain) in the extracellular space. Xylanase (endo-acting) (extracellular), encoded by k141_73_79.

Subsystem: Xylan Metabolism